Glycine, serine and threonine metabolism in Aspergillus
Subsystem of OtherAsp_10_50_loc (panAsp-GEM), a genome-scale metabolic model of Aspergillus. It holds 9 reactions and 8 genes.

1. choline:acceptor 1-oxidoreductase, EC 1.1.99.1
   Acceptor + Choline <-> Reduced acceptor + Betaine aldehyde  (cytoplasm)
   Genes: cluster_6183
   Rhea 17436; KEGG R01025
   Note: Included by getKEGGModelForOrganism (using HMMs)

2. CDP-diacylglycerol:L-serine 3-phosphatidyltransferase, EC 2.7.8.8
   L-Serine + CDP-diacylglycerol <-> CMP + Phosphatidylserine  (cytoplasm)
   Genes: cluster_15562
   Rhea 16916; KEGG R01800
   Note: Included by getKEGGModelForOrganism (using HMMs)

3. aminoacetone:oxygen oxidoreductase(deaminating), EC 1.4.3.4, 1.4.3.21
   H2O + Oxygen + Aminoacetone <-> Ammonia + Hydrogen peroxide + Methylglyoxal  (cytoplasm)
   Genes: cluster_2768
   Rhea 28189; KEGG R02529
   Note: Included by getKEGGModelForOrganism (using HMMs)

4. aminoacetone:oxygen oxidoreductase(deaminating), EC 1.4.3.4, 1.4.3.21
   H2O + Oxygen + Aminoacetone <-> Ammonia + Hydrogen peroxide + Methylglyoxal  (cytoplasm)
   Genes: cluster_3556
   Rhea 28189; KEGG R02529
   Note: Included by getKEGGModelForOrganism (using HMMs)

5. L-2-amino-3-oxobutanoate decarboxylation (spontaneous), EC 1.1.1.381
   CO2 + Aminoacetone <-> L-2-Amino-3-oxobutanoic acid  (cytoplasm)
   Rhea 25656; KEGG R03758
   Note: Included by getKEGGModelForOrganism (using HMMs). Spontaneous reaction

6. choline:acceptor 1-oxidoreductase, EC 1.1.99.1
   Acceptor + Choline <-> Reduced acceptor + Betaine aldehyde  (extracellular)
   Genes: cluster_6578
   Rhea 17436; KEGG R01025
   Note: Included by getKEGGModelForOrganism (using HMMs)

7. sarcosine:oxygen oxidoreductase (demethylating), EC 1.5.3.1
   H2O + Oxygen + Sarcosine <-> Hydrogen peroxide + Glycine + Formaldehyde  (peroxisome)
   Genes: cluster_10942
   Rhea 13316; KEGG R00610
   Note: Included by getKEGGModelForOrganism (using HMMs)

8. glycine:oxygen oxidoreductase (deaminating);, EC 1.4.3.3, 1.4.3.19
   H2O + Oxygen + Glycine <-> Ammonia + Hydrogen peroxide + Glyoxylate  (peroxisome)
   Genes: cluster_11990
   Rhea 11535; KEGG R00366
   Note: Included by getKEGGModelForOrganism (using HMMs)

9. dihydrolipoylprotein:NAD+ oxidoreductase, EC 1.8.1.4
   NAD+ + Dihydrolipoylprotein -> NADH + H+ + Lipoylprotein  (mitochondrion)
   Genes: cluster_8393
   Rhea 15048; KEGG R03815
   Note: Included by getKEGGModelForOrganism (using HMMs)

Genes: cluster_6183, cluster_15562, cluster_2768, cluster_3556, cluster_6578, cluster_11990, cluster_10942, cluster_8393